EMBL GEMs Rubrobacter xylanophilus DSM 9941: Purine metabolism
Organism: Rubrobacter xylanophilus DSM 9941
3 reactions and 3 genes.
The model file names no subsystems; reactions are grouped by the subsystem or pathway that their identifiers have in BiGG, VMH, KEGG or MetaCyc, so a group may be only a fragment of its pathway.

- Allantoin [extracellular space] + H+ [extracellular space] ⇌ Allantoin [cytosol] + H+ [cytosol]. Allantoin transport in via proton symport, encoded by WP_011565755.1.
- Guanosine + H2O → Guanine + D-Ribose in the cytosol. Gnnuc (EC 3.2.2.8), encoded by WP_011564862.1.
- ATP + IDP → ADP + ITP in the cytosol. Nucleoside diphosphate kinase  ATPIDP (EC 2.7.4.6), encoded by WP_011564511.1.